Mismatch repair - Streptococcus pneumoniae A026 (serotype 19F)
KEGG pathway spnn03430
Organism: Streptococcus pneumoniae A026 (serotype 19F) (Prokaryotes > Bacteria > Bacilli > Streptococcus)
Genes are placed on KEGG's reference pathway by orthology. The organism may not use every step.
Class: Genetic Information Processing > Replication and repair

Genes
  T308_05420: DNA ligase LigA [K01972; EC 6.5.1.2]
  dnaE (T308_06125): DNA polymerase III subunit alpha [K02337; EC 2.7.7.7]
  T308_10805: DNA polymerase III subunit beta [K02338; EC 2.7.7.7]
  T308_03570: DNA polymerase III subunit delta [K02340; EC 2.7.7.7]
  T308_05920: DNA polymerase III subunit delta' [K02341; EC 2.7.7.7]
  T308_05650: DNA polymerase III subunit epsilon [K02342; EC 2.7.7.7]
  T308_06305: DNA polymerase III subunit gamma\/tau [K02343; EC 2.7.7.7]
  T308_09925: DNA mismatch repair protein MutS [K03555]
  T308_00795: DNA mismatch repair protein MutL [K03572]
  T308_04730: exodeoxyribonuclease VII large subunit [K03601; EC 3.1.11.6]
  T308_04735: exodeoxyribonuclease VII small subunit [K03602; EC 3.1.11.6]
  T308_05275: ATP-dependent DNA helicase PcrA [K03657; EC 5.6.2.4]
  T308_01335: DNA polymerase III PolC [K03763; EC 2.7.7.7]
  T308_01980: DNA mismatch repair protein MutS2 [K07456]
  T308_02885: single-stranded-DNA-specific exonuclease [K07462; EC 3.1.-.-]
